Cardiolipin synthase (CRLS1, UniProt Q9UJA2) (part 79 of 108)

Organism: Homo sapiens

Reactions catalysed:
PG(i-13:0/a-21:0) + CDP-DG(a-21:0/i-21:0) => CL(i-13:0/a-21:0/a-21:0/i-21:0) + Cytidine monophosphate
PG(i-13:0/a-21:0) + CDP-DG(a-21:0/i-22:0) => CL(i-13:0/a-21:0/a-21:0/i-22:0) + Cytidine monophosphate
PG(i-13:0/a-21:0) + CDP-DG(a-21:0/i-24:0) => CL(i-13:0/a-21:0/a-21:0/i-24:0) + Cytidine monophosphate
PG(i-13:0/a-21:0) + CDP-DG(a-25:0/18:2(9Z,11Z)) => CL(i-13:0/a-21:0/a-25:0/18:2(9Z,11Z)) + Cytidine monophosphate
PG(i-13:0/a-21:0) + CDP-DG(a-25:0/a-13:0) => CL(i-13:0/a-21:0/a-25:0/a-13:0) + Cytidine monophosphate
PG(i-13:0/a-21:0) + CDP-DG(a-25:0/a-15:0) => CL(i-13:0/a-21:0/a-25:0/a-15:0) + Cytidine monophosphate
PG(i-13:0/a-21:0) + CDP-DG(a-25:0/a-17:0) => CL(i-13:0/a-21:0/a-25:0/a-17:0) + Cytidine monophosphate
PG(i-13:0/a-21:0) + CDP-DG(a-25:0/a-21:0) => CL(i-13:0/a-21:0/a-25:0/a-21:0) + Cytidine monophosphate
PG(i-13:0/a-21:0) + CDP-DG(a-25:0/a-25:0) => CL(i-13:0/a-21:0/a-25:0/a-25:0) + Cytidine monophosphate
PG(i-13:0/a-21:0) + CDP-DG(a-25:0/i-12:0) => CL(i-13:0/a-21:0/a-25:0/i-12:0) + Cytidine monophosphate
PG(i-13:0/a-21:0) + CDP-DG(a-25:0/i-13:0) => CL(i-13:0/a-21:0/a-25:0/i-13:0) + Cytidine monophosphate
PG(i-13:0/a-21:0) + CDP-DG(a-25:0/i-14:0) => CL(i-13:0/a-21:0/a-25:0/i-14:0) + Cytidine monophosphate
PG(i-13:0/a-21:0) + CDP-DG(a-25:0/i-15:0) => CL(i-13:0/a-21:0/a-25:0/i-15:0) + Cytidine monophosphate
PG(i-13:0/a-21:0) + CDP-DG(a-25:0/i-16:0) => CL(i-13:0/a-21:0/a-25:0/i-16:0) + Cytidine monophosphate
PG(i-13:0/a-21:0) + CDP-DG(a-25:0/i-17:0) => CL(i-13:0/a-21:0/a-25:0/i-17:0) + Cytidine monophosphate
PG(i-13:0/a-21:0) + CDP-DG(a-25:0/i-18:0) => CL(i-13:0/a-21:0/a-25:0/i-18:0) + Cytidine monophosphate
PG(i-13:0/a-21:0) + CDP-DG(a-25:0/i-19:0) => CL(i-13:0/a-21:0/a-25:0/i-19:0) + Cytidine monophosphate
PG(i-13:0/a-21:0) + CDP-DG(a-25:0/i-20:0) => CL(i-13:0/a-21:0/a-25:0/i-20:0) + Cytidine monophosphate
PG(i-13:0/a-21:0) + CDP-DG(a-25:0/i-21:0) => CL(i-13:0/a-21:0/a-25:0/i-21:0) + Cytidine monophosphate
PG(i-13:0/a-21:0) + CDP-DG(a-25:0/i-22:0) => CL(i-13:0/a-21:0/a-25:0/i-22:0) + Cytidine monophosphate
PG(i-13:0/a-21:0) + CDP-DG(a-25:0/i-24:0) => CL(i-13:0/a-21:0/a-25:0/i-24:0) + Cytidine monophosphate
PG(i-13:0/a-21:0) + CDP-DG(i-12:0/18:2(9Z,11Z)) => CL(i-13:0/a-21:0/i-12:0/18:2(9Z,11Z)) + Cytidine monophosphate
PG(i-13:0/a-21:0) + CDP-DG(i-12:0/a-13:0) => CL(i-13:0/a-21:0/i-12:0/a-13:0) + Cytidine monophosphate
PG(i-13:0/a-21:0) + CDP-DG(i-12:0/a-15:0) => CL(i-13:0/a-21:0/i-12:0/a-15:0) + Cytidine monophosphate
PG(i-13:0/a-21:0) + CDP-DG(i-12:0/a-17:0) => CL(i-13:0/a-21:0/i-12:0/a-17:0) + Cytidine monophosphate
PG(i-13:0/a-21:0) + CDP-DG(i-12:0/a-21:0) => CL(i-13:0/a-21:0/i-12:0/a-21:0) + Cytidine monophosphate
PG(i-13:0/a-21:0) + CDP-DG(i-12:0/a-25:0) => CL(i-13:0/a-21:0/i-12:0/a-25:0) + Cytidine monophosphate
PG(i-13:0/a-21:0) + CDP-DG(i-12:0/i-12:0) => CL(i-13:0/a-21:0/i-12:0/i-12:0) + Cytidine monophosphate
PG(i-13:0/a-21:0) + CDP-DG(i-12:0/i-13:0) => CL(i-13:0/a-21:0/i-12:0/i-13:0) + Cytidine monophosphate
PG(i-13:0/a-21:0) + CDP-DG(i-12:0/i-14:0) => CL(i-13:0/a-21:0/i-12:0/i-14:0) + Cytidine monophosphate
PG(i-13:0/a-21:0) + CDP-DG(i-12:0/i-15:0) => CL(i-13:0/a-21:0/i-12:0/i-15:0) + Cytidine monophosphate
PG(i-13:0/a-21:0) + CDP-DG(i-12:0/i-16:0) => CL(i-13:0/a-21:0/i-12:0/i-16:0) + Cytidine monophosphate
PG(i-13:0/a-21:0) + CDP-DG(i-12:0/i-17:0) => CL(i-13:0/a-21:0/i-12:0/i-17:0) + Cytidine monophosphate
PG(i-13:0/a-21:0) + CDP-DG(i-12:0/i-18:0) => CL(i-13:0/a-21:0/i-12:0/i-18:0) + Cytidine monophosphate
PG(i-13:0/a-21:0) + CDP-DG(i-12:0/i-19:0) => CL(i-13:0/a-21:0/i-12:0/i-19:0) + Cytidine monophosphate
PG(i-13:0/a-21:0) + CDP-DG(i-12:0/i-20:0) => CL(i-13:0/a-21:0/i-12:0/i-20:0) + Cytidine monophosphate
PG(i-13:0/a-21:0) + CDP-DG(i-12:0/i-21:0) => CL(i-13:0/a-21:0/i-12:0/i-21:0) + Cytidine monophosphate
PG(i-13:0/a-21:0) + CDP-DG(i-12:0/i-22:0) => CL(i-13:0/a-21:0/i-12:0/i-22:0) + Cytidine monophosphate
PG(i-13:0/a-21:0) + CDP-DG(i-12:0/i-24:0) => CL(i-13:0/a-21:0/i-12:0/i-24:0) + Cytidine monophosphate
PG(i-13:0/a-21:0) + CDP-DG(i-13:0/18:2(9Z,11Z)) => CL(i-13:0/a-21:0/i-13:0/18:2(9Z,11Z)) + Cytidine monophosphate
PG(i-13:0/a-21:0) + CDP-DG(i-13:0/a-13:0) => CL(i-13:0/a-21:0/i-13:0/a-13:0) + Cytidine monophosphate
PG(i-13:0/a-21:0) + CDP-DG(i-13:0/a-15:0) => CL(i-13:0/a-21:0/i-13:0/a-15:0) + Cytidine monophosphate
PG(i-13:0/a-21:0) + CDP-DG(i-13:0/a-17:0) => CL(i-13:0/a-21:0/i-13:0/a-17:0) + Cytidine monophosphate
PG(i-13:0/a-21:0) + CDP-DG(i-13:0/a-21:0) => CL(i-13:0/a-21:0/i-13:0/a-21:0) + Cytidine monophosphate
PG(i-13:0/a-21:0) + CDP-DG(i-13:0/a-25:0) => CL(i-13:0/a-21:0/i-13:0/a-25:0) + Cytidine monophosphate
PG(i-13:0/a-21:0) + CDP-DG(i-13:0/i-12:0) => CL(i-13:0/a-21:0/i-13:0/i-12:0) + Cytidine monophosphate
PG(i-13:0/a-21:0) + CDP-DG(i-13:0/i-13:0) => CL(i-13:0/a-21:0/i-13:0/i-13:0) + Cytidine monophosphate
PG(i-13:0/a-21:0) + CDP-DG(i-13:0/i-14:0) => CL(i-13:0/a-21:0/i-13:0/i-14:0) + Cytidine monophosphate
PG(i-13:0/a-21:0) + CDP-DG(i-13:0/i-15:0) => CL(i-13:0/a-21:0/i-13:0/i-15:0) + Cytidine monophosphate
PG(i-13:0/a-21:0) + CDP-DG(i-13:0/i-16:0) => CL(i-13:0/a-21:0/i-13:0/i-16:0) + Cytidine monophosphate
PG(i-13:0/a-21:0) + CDP-DG(i-13:0/i-17:0) => CL(i-13:0/a-21:0/i-13:0/i-17:0) + Cytidine monophosphate
PG(i-13:0/a-21:0) + CDP-DG(i-13:0/i-18:0) => CL(i-13:0/a-21:0/i-13:0/i-18:0) + Cytidine monophosphate
PG(i-13:0/a-21:0) + CDP-DG(i-13:0/i-19:0) => CL(i-13:0/a-21:0/i-13:0/i-19:0) + Cytidine monophosphate
PG(i-13:0/a-21:0) + CDP-DG(i-13:0/i-20:0) => CL(i-13:0/a-21:0/i-13:0/i-20:0) + Cytidine monophosphate
PG(i-13:0/a-21:0) + CDP-DG(i-13:0/i-21:0) => CL(i-13:0/a-21:0/i-13:0/i-21:0) + Cytidine monophosphate
PG(i-13:0/a-21:0) + CDP-DG(i-13:0/i-22:0) => CL(i-13:0/a-21:0/i-13:0/i-22:0) + Cytidine monophosphate
PG(i-13:0/a-21:0) + CDP-DG(i-13:0/i-24:0) => CL(i-13:0/a-21:0/i-13:0/i-24:0) + Cytidine monophosphate
PG(i-13:0/a-21:0) + CDP-DG(i-14:0/18:2(9Z,11Z)) => CL(i-13:0/a-21:0/i-14:0/18:2(9Z,11Z)) + Cytidine monophosphate
PG(i-13:0/a-21:0) + CDP-DG(i-14:0/a-13:0) => CL(i-13:0/a-21:0/i-14:0/a-13:0) + Cytidine monophosphate
PG(i-13:0/a-21:0) + CDP-DG(i-14:0/a-15:0) => CL(i-13:0/a-21:0/i-14:0/a-15:0) + Cytidine monophosphate
PG(i-13:0/a-21:0) + CDP-DG(i-14:0/a-17:0) => CL(i-13:0/a-21:0/i-14:0/a-17:0) + Cytidine monophosphate
PG(i-13:0/a-21:0) + CDP-DG(i-14:0/a-21:0) => CL(i-13:0/a-21:0/i-14:0/a-21:0) + Cytidine monophosphate
PG(i-13:0/a-21:0) + CDP-DG(i-14:0/a-25:0) => CL(i-13:0/a-21:0/i-14:0/a-25:0) + Cytidine monophosphate
PG(i-13:0/a-21:0) + CDP-DG(i-14:0/i-12:0) => CL(i-13:0/a-21:0/i-14:0/i-12:0) + Cytidine monophosphate
PG(i-13:0/a-21:0) + CDP-DG(i-14:0/i-13:0) => CL(i-13:0/a-21:0/i-14:0/i-13:0) + Cytidine monophosphate
PG(i-13:0/a-21:0) + CDP-DG(i-14:0/i-14:0) => CL(i-13:0/a-21:0/i-14:0/i-14:0) + Cytidine monophosphate
PG(i-13:0/a-21:0) + CDP-DG(i-14:0/i-15:0) => CL(i-13:0/a-21:0/i-14:0/i-15:0) + Cytidine monophosphate
PG(i-13:0/a-21:0) + CDP-DG(i-14:0/i-16:0) => CL(i-13:0/a-21:0/i-14:0/i-16:0) + Cytidine monophosphate
PG(i-13:0/a-21:0) + CDP-DG(i-14:0/i-17:0) => CL(i-13:0/a-21:0/i-14:0/i-17:0) + Cytidine monophosphate
PG(i-13:0/a-21:0) + CDP-DG(i-14:0/i-18:0) => CL(i-13:0/a-21:0/i-14:0/i-18:0) + Cytidine monophosphate
PG(i-13:0/a-21:0) + CDP-DG(i-14:0/i-19:0) => CL(i-13:0/a-21:0/i-14:0/i-19:0) + Cytidine monophosphate
PG(i-13:0/a-21:0) + CDP-DG(i-14:0/i-20:0) => CL(i-13:0/a-21:0/i-14:0/i-20:0) + Cytidine monophosphate
PG(i-13:0/a-21:0) + CDP-DG(i-14:0/i-21:0) => CL(i-13:0/a-21:0/i-14:0/i-21:0) + Cytidine monophosphate
PG(i-13:0/a-21:0) + CDP-DG(i-14:0/i-22:0) => CL(i-13:0/a-21:0/i-14:0/i-22:0) + Cytidine monophosphate
PG(i-13:0/a-21:0) + CDP-DG(i-14:0/i-24:0) => CL(i-13:0/a-21:0/i-14:0/i-24:0) + Cytidine monophosphate
PG(i-13:0/a-21:0) + CDP-DG(i-15:0/18:2(9Z,11Z)) => CL(i-13:0/a-21:0/i-15:0/18:2(9Z,11Z)) + Cytidine monophosphate
PG(i-13:0/a-21:0) + CDP-DG(i-15:0/a-13:0) => CL(i-13:0/a-21:0/i-15:0/a-13:0) + Cytidine monophosphate
PG(i-13:0/a-21:0) + CDP-DG(i-15:0/a-15:0) => CL(i-13:0/a-21:0/i-15:0/a-15:0) + Cytidine monophosphate
PG(i-13:0/a-21:0) + CDP-DG(i-15:0/a-17:0) => CL(i-13:0/a-21:0/i-15:0/a-17:0) + Cytidine monophosphate
PG(i-13:0/a-21:0) + CDP-DG(i-15:0/a-21:0) => CL(i-13:0/a-21:0/i-15:0/a-21:0) + Cytidine monophosphate
PG(i-13:0/a-21:0) + CDP-DG(i-15:0/a-25:0) => CL(i-13:0/a-21:0/i-15:0/a-25:0) + Cytidine monophosphate
PG(i-13:0/a-21:0) + CDP-DG(i-15:0/i-12:0) => CL(i-13:0/a-21:0/i-15:0/i-12:0) + Cytidine monophosphate
PG(i-13:0/a-21:0) + CDP-DG(i-15:0/i-13:0) => CL(i-13:0/a-21:0/i-15:0/i-13:0) + Cytidine monophosphate
PG(i-13:0/a-21:0) + CDP-DG(i-15:0/i-14:0) => CL(i-13:0/a-21:0/i-15:0/i-14:0) + Cytidine monophosphate
PG(i-13:0/a-21:0) + CDP-DG(i-15:0/i-15:0) => CL(i-13:0/a-21:0/i-15:0/i-15:0) + Cytidine monophosphate
PG(i-13:0/a-21:0) + CDP-DG(i-15:0/i-16:0) => CL(i-13:0/a-21:0/i-15:0/i-16:0) + Cytidine monophosphate
PG(i-13:0/a-21:0) + CDP-DG(i-15:0/i-17:0) => CL(i-13:0/a-21:0/i-15:0/i-17:0) + Cytidine monophosphate
PG(i-13:0/a-21:0) + CDP-DG(i-15:0/i-18:0) => CL(i-13:0/a-21:0/i-15:0/i-18:0) + Cytidine monophosphate
PG(i-13:0/a-21:0) + CDP-DG(i-15:0/i-19:0) => CL(i-13:0/a-21:0/i-15:0/i-19:0) + Cytidine monophosphate
PG(i-13:0/a-21:0) + CDP-DG(i-15:0/i-20:0) => CL(i-13:0/a-21:0/i-15:0/i-20:0) + Cytidine monophosphate
PG(i-13:0/a-21:0) + CDP-DG(i-15:0/i-21:0) => CL(i-13:0/a-21:0/i-15:0/i-21:0) + Cytidine monophosphate
PG(i-13:0/a-21:0) + CDP-DG(i-15:0/i-22:0) => CL(i-13:0/a-21:0/i-15:0/i-22:0) + Cytidine monophosphate
PG(i-13:0/a-21:0) + CDP-DG(i-15:0/i-24:0) => CL(i-13:0/a-21:0/i-15:0/i-24:0) + Cytidine monophosphate
PG(i-13:0/a-21:0) + CDP-DG(i-16:0/18:2(9Z,11Z)) => CL(i-13:0/a-21:0/i-16:0/18:2(9Z,11Z)) + Cytidine monophosphate
PG(i-13:0/a-21:0) + CDP-DG(i-16:0/a-13:0) => CL(i-13:0/a-21:0/i-16:0/a-13:0) + Cytidine monophosphate
PG(i-13:0/a-21:0) + CDP-DG(i-16:0/a-15:0) => CL(i-13:0/a-21:0/i-16:0/a-15:0) + Cytidine monophosphate
PG(i-13:0/a-21:0) + CDP-DG(i-16:0/a-17:0) => CL(i-13:0/a-21:0/i-16:0/a-17:0) + Cytidine monophosphate
PG(i-13:0/a-21:0) + CDP-DG(i-16:0/a-21:0) => CL(i-13:0/a-21:0/i-16:0/a-21:0) + Cytidine monophosphate
PG(i-13:0/a-21:0) + CDP-DG(i-16:0/a-25:0) => CL(i-13:0/a-21:0/i-16:0/a-25:0) + Cytidine monophosphate
PG(i-13:0/a-21:0) + CDP-DG(i-16:0/i-12:0) => CL(i-13:0/a-21:0/i-16:0/i-12:0) + Cytidine monophosphate
PG(i-13:0/a-21:0) + CDP-DG(i-16:0/i-13:0) => CL(i-13:0/a-21:0/i-16:0/i-13:0) + Cytidine monophosphate
PG(i-13:0/a-21:0) + CDP-DG(i-16:0/i-14:0) => CL(i-13:0/a-21:0/i-16:0/i-14:0) + Cytidine monophosphate
PG(i-13:0/a-21:0) + CDP-DG(i-16:0/i-15:0) => CL(i-13:0/a-21:0/i-16:0/i-15:0) + Cytidine monophosphate
PG(i-13:0/a-21:0) + CDP-DG(i-16:0/i-16:0) => CL(i-13:0/a-21:0/i-16:0/i-16:0) + Cytidine monophosphate
PG(i-13:0/a-21:0) + CDP-DG(i-16:0/i-17:0) => CL(i-13:0/a-21:0/i-16:0/i-17:0) + Cytidine monophosphate
PG(i-13:0/a-21:0) + CDP-DG(i-16:0/i-18:0) => CL(i-13:0/a-21:0/i-16:0/i-18:0) + Cytidine monophosphate
PG(i-13:0/a-21:0) + CDP-DG(i-16:0/i-19:0) => CL(i-13:0/a-21:0/i-16:0/i-19:0) + Cytidine monophosphate
PG(i-13:0/a-21:0) + CDP-DG(i-16:0/i-20:0) => CL(i-13:0/a-21:0/i-16:0/i-20:0) + Cytidine monophosphate
PG(i-13:0/a-21:0) + CDP-DG(i-16:0/i-21:0) => CL(i-13:0/a-21:0/i-16:0/i-21:0) + Cytidine monophosphate
PG(i-13:0/a-21:0) + CDP-DG(i-16:0/i-22:0) => CL(i-13:0/a-21:0/i-16:0/i-22:0) + Cytidine monophosphate
PG(i-13:0/a-21:0) + CDP-DG(i-16:0/i-24:0) => CL(i-13:0/a-21:0/i-16:0/i-24:0) + Cytidine monophosphate
PG(i-13:0/a-21:0) + CDP-DG(i-17:0/18:2(9Z,11Z)) => CL(i-13:0/a-21:0/i-17:0/18:2(9Z,11Z)) + Cytidine monophosphate
PG(i-13:0/a-21:0) + CDP-DG(i-17:0/a-13:0) => CL(i-13:0/a-21:0/i-17:0/a-13:0) + Cytidine monophosphate
PG(i-13:0/a-21:0) + CDP-DG(i-17:0/a-15:0) => CL(i-13:0/a-21:0/i-17:0/a-15:0) + Cytidine monophosphate
PG(i-13:0/a-21:0) + CDP-DG(i-17:0/a-17:0) => CL(i-13:0/a-21:0/i-17:0/a-17:0) + Cytidine monophosphate
PG(i-13:0/a-21:0) + CDP-DG(i-17:0/a-21:0) => CL(i-13:0/a-21:0/i-17:0/a-21:0) + Cytidine monophosphate
PG(i-13:0/a-21:0) + CDP-DG(i-17:0/a-25:0) => CL(i-13:0/a-21:0/i-17:0/a-25:0) + Cytidine monophosphate
PG(i-13:0/a-21:0) + CDP-DG(i-17:0/i-12:0) => CL(i-13:0/a-21:0/i-17:0/i-12:0) + Cytidine monophosphate
PG(i-13:0/a-21:0) + CDP-DG(i-17:0/i-13:0) => CL(i-13:0/a-21:0/i-17:0/i-13:0) + Cytidine monophosphate
PG(i-13:0/a-21:0) + CDP-DG(i-17:0/i-14:0) => CL(i-13:0/a-21:0/i-17:0/i-14:0) + Cytidine monophosphate
PG(i-13:0/a-21:0) + CDP-DG(i-17:0/i-15:0) => CL(i-13:0/a-21:0/i-17:0/i-15:0) + Cytidine monophosphate
PG(i-13:0/a-21:0) + CDP-DG(i-17:0/i-16:0) => CL(i-13:0/a-21:0/i-17:0/i-16:0) + Cytidine monophosphate
PG(i-13:0/a-21:0) + CDP-DG(i-17:0/i-17:0) => CL(i-13:0/a-21:0/i-17:0/i-17:0) + Cytidine monophosphate
PG(i-13:0/a-21:0) + CDP-DG(i-17:0/i-18:0) => CL(i-13:0/a-21:0/i-17:0/i-18:0) + Cytidine monophosphate
PG(i-13:0/a-21:0) + CDP-DG(i-17:0/i-19:0) => CL(i-13:0/a-21:0/i-17:0/i-19:0) + Cytidine monophosphate
PG(i-13:0/a-21:0) + CDP-DG(i-17:0/i-20:0) => CL(i-13:0/a-21:0/i-17:0/i-20:0) + Cytidine monophosphate
PG(i-13:0/a-21:0) + CDP-DG(i-17:0/i-21:0) => CL(i-13:0/a-21:0/i-17:0/i-21:0) + Cytidine monophosphate
PG(i-13:0/a-21:0) + CDP-DG(i-17:0/i-22:0) => CL(i-13:0/a-21:0/i-17:0/i-22:0) + Cytidine monophosphate
PG(i-13:0/a-21:0) + CDP-DG(i-17:0/i-24:0) => CL(i-13:0/a-21:0/i-17:0/i-24:0) + Cytidine monophosphate
PG(i-13:0/a-21:0) + CDP-DG(i-18:0/18:2(9Z,11Z)) => CL(i-13:0/a-21:0/i-18:0/18:2(9Z,11Z)) + Cytidine monophosphate
PG(i-13:0/a-21:0) + CDP-DG(i-18:0/a-13:0) => CL(i-13:0/a-21:0/i-18:0/a-13:0) + Cytidine monophosphate
PG(i-13:0/a-21:0) + CDP-DG(i-18:0/a-15:0) => CL(i-13:0/a-21:0/i-18:0/a-15:0) + Cytidine monophosphate
PG(i-13:0/a-21:0) + CDP-DG(i-18:0/a-17:0) => CL(i-13:0/a-21:0/i-18:0/a-17:0) + Cytidine monophosphate
PG(i-13:0/a-21:0) + CDP-DG(i-18:0/a-21:0) => CL(i-13:0/a-21:0/i-18:0/a-21:0) + Cytidine monophosphate
PG(i-13:0/a-21:0) + CDP-DG(i-18:0/a-25:0) => CL(i-13:0/a-21:0/i-18:0/a-25:0) + Cytidine monophosphate
PG(i-13:0/a-21:0) + CDP-DG(i-18:0/i-12:0) => CL(i-13:0/a-21:0/i-18:0/i-12:0) + Cytidine monophosphate
PG(i-13:0/a-21:0) + CDP-DG(i-18:0/i-13:0) => CL(i-13:0/a-21:0/i-18:0/i-13:0) + Cytidine monophosphate
PG(i-13:0/a-21:0) + CDP-DG(i-18:0/i-14:0) => CL(i-13:0/a-21:0/i-18:0/i-14:0) + Cytidine monophosphate
PG(i-13:0/a-21:0) + CDP-DG(i-18:0/i-15:0) => CL(i-13:0/a-21:0/i-18:0/i-15:0) + Cytidine monophosphate
PG(i-13:0/a-21:0) + CDP-DG(i-18:0/i-16:0) => CL(i-13:0/a-21:0/i-18:0/i-16:0) + Cytidine monophosphate
PG(i-13:0/a-21:0) + CDP-DG(i-18:0/i-17:0) => CL(i-13:0/a-21:0/i-18:0/i-17:0) + Cytidine monophosphate
PG(i-13:0/a-21:0) + CDP-DG(i-18:0/i-18:0) => CL(i-13:0/a-21:0/i-18:0/i-18:0) + Cytidine monophosphate
PG(i-13:0/a-21:0) + CDP-DG(i-18:0/i-19:0) => CL(i-13:0/a-21:0/i-18:0/i-19:0) + Cytidine monophosphate
PG(i-13:0/a-21:0) + CDP-DG(i-18:0/i-20:0) => CL(i-13:0/a-21:0/i-18:0/i-20:0) + Cytidine monophosphate
PG(i-13:0/a-21:0) + CDP-DG(i-18:0/i-21:0) => CL(i-13:0/a-21:0/i-18:0/i-21:0) + Cytidine monophosphate
PG(i-13:0/a-21:0) + CDP-DG(i-18:0/i-22:0) => CL(i-13:0/a-21:0/i-18:0/i-22:0) + Cytidine monophosphate
PG(i-13:0/a-21:0) + CDP-DG(i-18:0/i-24:0) => CL(i-13:0/a-21:0/i-18:0/i-24:0) + Cytidine monophosphate
PG(i-13:0/a-21:0) + CDP-DG(i-19:0/18:2(9Z,11Z)) => CL(i-13:0/a-21:0/i-19:0/18:2(9Z,11Z)) + Cytidine monophosphate
PG(i-13:0/a-21:0) + CDP-DG(i-19:0/a-13:0) => CL(i-13:0/a-21:0/i-19:0/a-13:0) + Cytidine monophosphate
PG(i-13:0/a-21:0) + CDP-DG(i-19:0/a-15:0) => CL(i-13:0/a-21:0/i-19:0/a-15:0) + Cytidine monophosphate
PG(i-13:0/a-21:0) + CDP-DG(i-19:0/a-17:0) => CL(i-13:0/a-21:0/i-19:0/a-17:0) + Cytidine monophosphate
PG(i-13:0/a-21:0) + CDP-DG(i-19:0/a-21:0) => CL(i-13:0/a-21:0/i-19:0/a-21:0) + Cytidine monophosphate
PG(i-13:0/a-21:0) + CDP-DG(i-19:0/a-25:0) => CL(i-13:0/a-21:0/i-19:0/a-25:0) + Cytidine monophosphate
PG(i-13:0/a-21:0) + CDP-DG(i-19:0/i-12:0) => CL(i-13:0/a-21:0/i-19:0/i-12:0) + Cytidine monophosphate
PG(i-13:0/a-21:0) + CDP-DG(i-19:0/i-13:0) => CL(i-13:0/a-21:0/i-19:0/i-13:0) + Cytidine monophosphate
PG(i-13:0/a-21:0) + CDP-DG(i-19:0/i-14:0) => CL(i-13:0/a-21:0/i-19:0/i-14:0) + Cytidine monophosphate
PG(i-13:0/a-21:0) + CDP-DG(i-19:0/i-15:0) => CL(i-13:0/a-21:0/i-19:0/i-15:0) + Cytidine monophosphate
PG(i-13:0/a-21:0) + CDP-DG(i-19:0/i-16:0) => CL(i-13:0/a-21:0/i-19:0/i-16:0) + Cytidine monophosphate
PG(i-13:0/a-21:0) + CDP-DG(i-19:0/i-17:0) => CL(i-13:0/a-21:0/i-19:0/i-17:0) + Cytidine monophosphate
PG(i-13:0/a-21:0) + CDP-DG(i-19:0/i-18:0) => CL(i-13:0/a-21:0/i-19:0/i-18:0) + Cytidine monophosphate
PG(i-13:0/a-21:0) + CDP-DG(i-19:0/i-19:0) => CL(i-13:0/a-21:0/i-19:0/i-19:0) + Cytidine monophosphate
PG(i-13:0/a-21:0) + CDP-DG(i-19:0/i-20:0) => CL(i-13:0/a-21:0/i-19:0/i-20:0) + Cytidine monophosphate
PG(i-13:0/a-21:0) + CDP-DG(i-19:0/i-21:0) => CL(i-13:0/a-21:0/i-19:0/i-21:0) + Cytidine monophosphate
PG(i-13:0/a-21:0) + CDP-DG(i-19:0/i-22:0) => CL(i-13:0/a-21:0/i-19:0/i-22:0) + Cytidine monophosphate
PG(i-13:0/a-21:0) + CDP-DG(i-19:0/i-24:0) => CL(i-13:0/a-21:0/i-19:0/i-24:0) + Cytidine monophosphate
PG(i-13:0/a-21:0) + CDP-DG(i-20:0/18:2(9Z,11Z)) => CL(i-13:0/a-21:0/i-20:0/18:2(9Z,11Z)) + Cytidine monophosphate
PG(i-13:0/a-21:0) + CDP-DG(i-20:0/a-13:0) => CL(i-13:0/a-21:0/i-20:0/a-13:0) + Cytidine monophosphate
PG(i-13:0/a-21:0) + CDP-DG(i-20:0/a-15:0) => CL(i-13:0/a-21:0/i-20:0/a-15:0) + Cytidine monophosphate
PG(i-13:0/a-21:0) + CDP-DG(i-20:0/a-17:0) => CL(i-13:0/a-21:0/i-20:0/a-17:0) + Cytidine monophosphate
PG(i-13:0/a-21:0) + CDP-DG(i-20:0/a-21:0) => CL(i-13:0/a-21:0/i-20:0/a-21:0) + Cytidine monophosphate
PG(i-13:0/a-21:0) + CDP-DG(i-20:0/a-25:0) => CL(i-13:0/a-21:0/i-20:0/a-25:0) + Cytidine monophosphate
PG(i-13:0/a-21:0) + CDP-DG(i-20:0/i-12:0) => CL(i-13:0/a-21:0/i-20:0/i-12:0) + Cytidine monophosphate
PG(i-13:0/a-21:0) + CDP-DG(i-20:0/i-13:0) => CL(i-13:0/a-21:0/i-20:0/i-13:0) + Cytidine monophosphate
PG(i-13:0/a-21:0) + CDP-DG(i-20:0/i-14:0) => CL(i-13:0/a-21:0/i-20:0/i-14:0) + Cytidine monophosphate
PG(i-13:0/a-21:0) + CDP-DG(i-20:0/i-15:0) => CL(i-13:0/a-21:0/i-20:0/i-15:0) + Cytidine monophosphate
PG(i-13:0/a-21:0) + CDP-DG(i-20:0/i-16:0) => CL(i-13:0/a-21:0/i-20:0/i-16:0) + Cytidine monophosphate
PG(i-13:0/a-21:0) + CDP-DG(i-20:0/i-17:0) => CL(i-13:0/a-21:0/i-20:0/i-17:0) + Cytidine monophosphate
PG(i-13:0/a-21:0) + CDP-DG(i-20:0/i-18:0) => CL(i-13:0/a-21:0/i-20:0/i-18:0) + Cytidine monophosphate
PG(i-13:0/a-21:0) + CDP-DG(i-20:0/i-19:0) => CL(i-13:0/a-21:0/i-20:0/i-19:0) + Cytidine monophosphate
PG(i-13:0/a-21:0) + CDP-DG(i-20:0/i-20:0) => CL(i-13:0/a-21:0/i-20:0/i-20:0) + Cytidine monophosphate
PG(i-13:0/a-21:0) + CDP-DG(i-20:0/i-21:0) => CL(i-13:0/a-21:0/i-20:0/i-21:0) + Cytidine monophosphate
PG(i-13:0/a-21:0) + CDP-DG(i-20:0/i-22:0) => CL(i-13:0/a-21:0/i-20:0/i-22:0) + Cytidine monophosphate
PG(i-13:0/a-21:0) + CDP-DG(i-20:0/i-24:0) => CL(i-13:0/a-21:0/i-20:0/i-24:0) + Cytidine monophosphate
PG(i-13:0/a-21:0) + CDP-DG(i-21:0/18:2(9Z,11Z)) => CL(i-13:0/a-21:0/i-21:0/18:2(9Z,11Z)) + Cytidine monophosphate
PG(i-13:0/a-21:0) + CDP-DG(i-21:0/a-13:0) => CL(i-13:0/a-21:0/i-21:0/a-13:0) + Cytidine monophosphate
PG(i-13:0/a-21:0) + CDP-DG(i-21:0/a-15:0) => CL(i-13:0/a-21:0/i-21:0/a-15:0) + Cytidine monophosphate
PG(i-13:0/a-21:0) + CDP-DG(i-21:0/a-17:0) => CL(i-13:0/a-21:0/i-21:0/a-17:0) + Cytidine monophosphate
PG(i-13:0/a-21:0) + CDP-DG(i-21:0/a-21:0) => CL(i-13:0/a-21:0/i-21:0/a-21:0) + Cytidine monophosphate
PG(i-13:0/a-21:0) + CDP-DG(i-21:0/a-25:0) => CL(i-13:0/a-21:0/i-21:0/a-25:0) + Cytidine monophosphate
PG(i-13:0/a-21:0) + CDP-DG(i-21:0/i-12:0) => CL(i-13:0/a-21:0/i-21:0/i-12:0) + Cytidine monophosphate
PG(i-13:0/a-21:0) + CDP-DG(i-21:0/i-13:0) => CL(i-13:0/a-21:0/i-21:0/i-13:0) + Cytidine monophosphate
PG(i-13:0/a-21:0) + CDP-DG(i-21:0/i-14:0) => CL(i-13:0/a-21:0/i-21:0/i-14:0) + Cytidine monophosphate
PG(i-13:0/a-21:0) + CDP-DG(i-21:0/i-15:0) => CL(i-13:0/a-21:0/i-21:0/i-15:0) + Cytidine monophosphate
PG(i-13:0/a-21:0) + CDP-DG(i-21:0/i-16:0) => CL(i-13:0/a-21:0/i-21:0/i-16:0) + Cytidine monophosphate
PG(i-13:0/a-21:0) + CDP-DG(i-21:0/i-17:0) => CL(i-13:0/a-21:0/i-21:0/i-17:0) + Cytidine monophosphate
PG(i-13:0/a-21:0) + CDP-DG(i-21:0/i-18:0) => CL(i-13:0/a-21:0/i-21:0/i-18:0) + Cytidine monophosphate
PG(i-13:0/a-21:0) + CDP-DG(i-21:0/i-19:0) => CL(i-13:0/a-21:0/i-21:0/i-19:0) + Cytidine monophosphate
PG(i-13:0/a-21:0) + CDP-DG(i-21:0/i-20:0) => CL(i-13:0/a-21:0/i-21:0/i-20:0) + Cytidine monophosphate
PG(i-13:0/a-21:0) + CDP-DG(i-21:0/i-21:0) => CL(i-13:0/a-21:0/i-21:0/i-21:0) + Cytidine monophosphate
PG(i-13:0/a-21:0) + CDP-DG(i-21:0/i-22:0) => CL(i-13:0/a-21:0/i-21:0/i-22:0) + Cytidine monophosphate
PG(i-13:0/a-21:0) + CDP-DG(i-21:0/i-24:0) => CL(i-13:0/a-21:0/i-21:0/i-24:0) + Cytidine monophosphate
PG(i-13:0/a-21:0) + CDP-DG(i-22:0/18:2(9Z,11Z)) => CL(i-13:0/a-21:0/i-22:0/18:2(9Z,11Z)) + Cytidine monophosphate
PG(i-13:0/a-21:0) + CDP-DG(i-22:0/a-13:0) => CL(i-13:0/a-21:0/i-22:0/a-13:0) + Cytidine monophosphate
PG(i-13:0/a-21:0) + CDP-DG(i-22:0/a-15:0) => CL(i-13:0/a-21:0/i-22:0/a-15:0) + Cytidine monophosphate
PG(i-13:0/a-21:0) + CDP-DG(i-22:0/a-17:0) => CL(i-13:0/a-21:0/i-22:0/a-17:0) + Cytidine monophosphate
PG(i-13:0/a-21:0) + CDP-DG(i-22:0/a-21:0) => CL(i-13:0/a-21:0/i-22:0/a-21:0) + Cytidine monophosphate
PG(i-13:0/a-21:0) + CDP-DG(i-22:0/a-25:0) => CL(i-13:0/a-21:0/i-22:0/a-25:0) + Cytidine monophosphate
PG(i-13:0/a-21:0) + CDP-DG(i-22:0/i-12:0) => CL(i-13:0/a-21:0/i-22:0/i-12:0) + Cytidine monophosphate
PG(i-13:0/a-21:0) + CDP-DG(i-22:0/i-13:0) => CL(i-13:0/a-21:0/i-22:0/i-13:0) + Cytidine monophosphate
PG(i-13:0/a-21:0) + CDP-DG(i-22:0/i-14:0) => CL(i-13:0/a-21:0/i-22:0/i-14:0) + Cytidine monophosphate
PG(i-13:0/a-21:0) + CDP-DG(i-22:0/i-15:0) => CL(i-13:0/a-21:0/i-22:0/i-15:0) + Cytidine monophosphate
PG(i-13:0/a-21:0) + CDP-DG(i-22:0/i-16:0) => CL(i-13:0/a-21:0/i-22:0/i-16:0) + Cytidine monophosphate
PG(i-13:0/a-21:0) + CDP-DG(i-22:0/i-17:0) => CL(i-13:0/a-21:0/i-22:0/i-17:0) + Cytidine monophosphate
PG(i-13:0/a-21:0) + CDP-DG(i-22:0/i-18:0) => CL(i-13:0/a-21:0/i-22:0/i-18:0) + Cytidine monophosphate
PG(i-13:0/a-21:0) + CDP-DG(i-22:0/i-19:0) => CL(i-13:0/a-21:0/i-22:0/i-19:0) + Cytidine monophosphate
PG(i-13:0/a-21:0) + CDP-DG(i-22:0/i-20:0) => CL(i-13:0/a-21:0/i-22:0/i-20:0) + Cytidine monophosphate
PG(i-13:0/a-21:0) + CDP-DG(i-22:0/i-21:0) => CL(i-13:0/a-21:0/i-22:0/i-21:0) + Cytidine monophosphate
PG(i-13:0/a-21:0) + CDP-DG(i-22:0/i-22:0) => CL(i-13:0/a-21:0/i-22:0/i-22:0) + Cytidine monophosphate
PG(i-13:0/a-21:0) + CDP-DG(i-22:0/i-24:0) => CL(i-13:0/a-21:0/i-22:0/i-24:0) + Cytidine monophosphate
PG(i-13:0/a-21:0) + CDP-DG(i-24:0/18:2(9Z,11Z)) => CL(i-13:0/a-21:0/i-24:0/18:2(9Z,11Z)) + Cytidine monophosphate
PG(i-13:0/a-21:0) + CDP-DG(i-24:0/a-13:0) => CL(i-13:0/a-21:0/i-24:0/a-13:0) + Cytidine monophosphate
PG(i-13:0/a-21:0) + CDP-DG(i-24:0/a-15:0) => CL(i-13:0/a-21:0/i-24:0/a-15:0) + Cytidine monophosphate
PG(i-13:0/a-21:0) + CDP-DG(i-24:0/a-17:0) => CL(i-13:0/a-21:0/i-24:0/a-17:0) + Cytidine monophosphate
PG(i-13:0/a-21:0) + CDP-DG(i-24:0/a-21:0) => CL(i-13:0/a-21:0/i-24:0/a-21:0) + Cytidine monophosphate
PG(i-13:0/a-21:0) + CDP-DG(i-24:0/a-25:0) => CL(i-13:0/a-21:0/i-24:0/a-25:0) + Cytidine monophosphate
PG(i-13:0/a-21:0) + CDP-DG(i-24:0/i-12:0) => CL(i-13:0/a-21:0/i-24:0/i-12:0) + Cytidine monophosphate
PG(i-13:0/a-21:0) + CDP-DG(i-24:0/i-13:0) => CL(i-13:0/a-21:0/i-24:0/i-13:0) + Cytidine monophosphate
PG(i-13:0/a-21:0) + CDP-DG(i-24:0/i-14:0) => CL(i-13:0/a-21:0/i-24:0/i-14:0) + Cytidine monophosphate
PG(i-13:0/a-21:0) + CDP-DG(i-24:0/i-15:0) => CL(i-13:0/a-21:0/i-24:0/i-15:0) + Cytidine monophosphate
PG(i-13:0/a-21:0) + CDP-DG(i-24:0/i-16:0) => CL(i-13:0/a-21:0/i-24:0/i-16:0) + Cytidine monophosphate
PG(i-13:0/a-21:0) + CDP-DG(i-24:0/i-17:0) => CL(i-13:0/a-21:0/i-24:0/i-17:0) + Cytidine monophosphate
PG(i-13:0/a-21:0) + CDP-DG(i-24:0/i-18:0) => CL(i-13:0/a-21:0/i-24:0/i-18:0) + Cytidine monophosphate
PG(i-13:0/a-21:0) + CDP-DG(i-24:0/i-19:0) => CL(i-13:0/a-21:0/i-24:0/i-19:0) + Cytidine monophosphate
PG(i-13:0/a-21:0) + CDP-DG(i-24:0/i-20:0) => CL(i-13:0/a-21:0/i-24:0/i-20:0) + Cytidine monophosphate
PG(i-13:0/a-21:0) + CDP-DG(i-24:0/i-21:0) => CL(i-13:0/a-21:0/i-24:0/i-21:0) + Cytidine monophosphate
PG(i-13:0/a-21:0) + CDP-DG(i-24:0/i-22:0) => CL(i-13:0/a-21:0/i-24:0/i-22:0) + Cytidine monophosphate
PG(i-13:0/a-21:0) + CDP-DG(i-24:0/i-24:0) => CL(i-13:0/a-21:0/i-24:0/i-24:0) + Cytidine monophosphate